Pathway: Valine, leucine and isoleucine degradation - Streptomyces sp. RPA4-5
KEGG pathway srpa00280
Organism: Streptomyces sp. RPA4-5 (Prokaryotes > Bacteria > Actinomycetota > Streptomyces)
Genes are placed on KEGG's reference pathway by orthology. The organism may not use every step.
Class: Metabolism > Amino acid metabolism

Propanoyl-CoA metabolism, propanoyl-CoA => succinyl-CoA (module M00741, complete in this genome):
1) Propanoyl-CoA => (S)-Methylmalonyl-CoA. ATP + Propanoyl-CoA + HCO3- <=> ADP + Orthophosphate + (S)-Methylmalonyl-CoA (R01859, EC 6.4.1.3). Catalysed by acetyl-CoA/propionyl-CoA/long-chain acyl-CoA carboxylase, biotin carboxylase, biotin carboxyl carrier protein: HEP86_25625; propionyl-CoA/long-chain acyl-CoA carboxylase carboxyl transferase subunit: HEP86_25660; acyl-CoA carboxylase epsilon subunit: HEP86_25655.
2) (S)-Methylmalonyl-CoA <=> (R)-Methylmalonyl-CoA. (R)-Methylmalonyl-CoA <=> (S)-Methylmalonyl-CoA (R02765, EC 5.1.99.1). Catalysed by methylmalonyl-CoA/ethylmalonyl-CoA epimerase: mce (HEP86_27740).
3) (R)-Methylmalonyl-CoA <=> Succinyl-CoA (R00833, EC 5.4.99.2). Catalysed by methylmalonyl-CoA mutase: scpA (HEP86_02060), HEP86_02065, scpA (HEP86_33390); methylmalonyl-CoA mutase, N-terminal domain: HEP86_25355.

Leucine degradation, leucine => acetoacetate + acetyl-CoA (module M00036, partly present):
1) L-Leucine <=> 4-Methyl-2-oxopentanoate. L-Leucine + 2-Oxoglutarate <=> 4-Methyl-2-oxopentanoate + L-Glutamate (R01090, EC 2.6.1.42). Catalysed by branched-chain amino acid aminotransferase: HEP86_08570, HEP86_28520.
2) 4-Methyl-2-oxopentanoate + Enzyme N6-(lipoyl)lysine => [Dihydrolipoyllysine-residue (2-methylpropanoyl)transferase] S-(3-methylbutanoyl)dihydrolipoyllysine. 4-Methyl-2-oxopentanoate + Thiamin diphosphate <=> 3-Methyl-1-hydroxybutyl-ThPP + CO2 (R07601, EC 1.2.4.4). Catalysed by 2-oxoisovalerate dehydrogenase E1 component subunit alpha: pdhA (HEP86_20340), pdhA (HEP86_20405); 2-oxoisovalerate dehydrogenase E1 component subunit beta: HEP86_20335, HEP86_20400. Then: 3-Methyl-1-hydroxybutyl-ThPP + Enzyme N6-(lipoyl)lysine <=> [Dihydrolipoyllysine-residue (2-methylpropanoyl)transferase] S-(3-methylbutanoyl)dihydrolipoyllysine + Thiamin diphosphate (R07602, EC 1.2.4.4). Catalysed by 2-oxoisovalerate dehydrogenase E1 component subunit alpha: pdhA; 2-oxoisovalerate dehydrogenase E1 component subunit beta: HEP86_20335, HEP86_20400.
3) [Dihydrolipoyllysine-residue (2-methylpropanoyl)transferase] S-(3-methylbutanoyl)dihydrolipoyllysine => 3-Methylbutanoyl-CoA + Enzyme N6-(dihydrolipoyl)lysine. 3-Methylbutanoyl-CoA + Enzyme N6-(dihydrolipoyl)lysine <=> CoA + [Dihydrolipoyllysine-residue (2-methylpropanoyl)transferase] S-(3-methylbutanoyl)dihydrolipoyllysine (R04097, EC 2.3.1.168). Catalysed by 2-oxoisovalerate dehydrogenase E2 component (dihydrolipoyl transacylase): HEP86_20330, HEP86_20395.
4) Enzyme N6-(dihydrolipoyl)lysine => Enzyme N6-(lipoyl)lysine. Enzyme N6-(dihydrolipoyl)lysine + NAD+ <=> Enzyme N6-(lipoyl)lysine + NADH + H+ (R07618, EC 1.8.1.4). Catalysed by dihydrolipoyl dehydrogenase: lpdA (HEP86_12095), lpdA (HEP86_31080).
5) From the product of step 3: 3-Methylbutanoyl-CoA => 3-Methylcrotonyl-CoA. 3-Methylbutanoyl-CoA + FAD <=> 3-Methylcrotonyl-CoA + FADH2 (R04095, EC 1.3.8.7). Catalysed by acyl-CoA dehydrogenase: HEP86_04280, HEP86_09575, HEP86_30670, HEP86_35770, HEP86_38005, HEP86_38010.
6) 3-Methylcrotonyl-CoA => 3-Methylglutaconyl-CoA. ATP + 3-Methylcrotonyl-CoA + HCO3- <=> ADP + Orthophosphate + 3-Methylglutaconyl-CoA (R04138, EC 6.4.1.4). Catalysed by 3-methylcrotonyl-CoA carboxylase alpha subunit: HEP86_15315; 3-methylcrotonyl-CoA carboxylase beta subunit: HEP86_15310.
7) 3-Methylglutaconyl-CoA <=> (S)-3-Hydroxy-3-methylglutaryl-CoA. Reaction R02085. No gene is listed for this step.
8) (S)-3-Hydroxy-3-methylglutaryl-CoA => Acetoacetate. (S)-3-Hydroxy-3-methylglutaryl-CoA <=> Acetyl-CoA + Acetoacetate (R01360, EC 4.1.3.4). Catalysed by hydroxymethylglutaryl-CoA lyase: HEP86_15320.

Further reactions:
* 3-Methyl-2-oxobutanoic acid + Thiamin diphosphate => 2-Methyl-1-hydroxypropyl-ThPP. 3-Methyl-2-oxobutanoic acid + Thiamin diphosphate <=> 2-Methyl-1-hydroxypropyl-ThPP + CO2 (R07599, EC 1.2.4.4). Catalysed by 2-oxoisovalerate dehydrogenase E1 component subunit alpha: pdhA; 2-oxoisovalerate dehydrogenase E1 component subunit beta: HEP86_20335, HEP86_20400.
* 2-Methyl-1-hydroxypropyl-ThPP + Enzyme N6-(lipoyl)lysine <=> [Dihydrolipoyllysine-residue (2-methylpropanoyl)transferase] S-(2-methylpropanoyl)dihydrolipoyllysine + Thiamin diphosphate (R07600, EC 1.2.4.4). Catalysed by 2-oxoisovalerate dehydrogenase E1 component subunit alpha: pdhA; 2-oxoisovalerate dehydrogenase E1 component subunit beta: HEP86_20335, HEP86_20400.
* (S)-3-Methyl-2-oxopentanoic acid + Thiamin diphosphate => 2-Methyl-1-hydroxybutyl-ThPP. (S)-3-Methyl-2-oxopentanoic acid + Thiamin diphosphate <=> 2-Methyl-1-hydroxybutyl-ThPP + CO2 (R07603, EC 1.2.4.4). Catalysed by 2-oxoisovalerate dehydrogenase E1 component subunit alpha: pdhA; 2-oxoisovalerate dehydrogenase E1 component subunit beta: HEP86_20335, HEP86_20400.
* Enzyme N6-(lipoyl)lysine + 2-Methyl-1-hydroxybutyl-ThPP => [Dihydrolipoyllysine-residue (2-methylpropanoyl)transferase] S-(2-methylbutanoyl)dihydrolipoyllysine + Thiamin diphosphate. 2-Methyl-1-hydroxybutyl-ThPP + Enzyme N6-(lipoyl)lysine <=> [Dihydrolipoyllysine-residue (2-methylpropanoyl)transferase] S-(2-methylbutanoyl)dihydrolipoyllysine + Thiamin diphosphate (R07604, EC 1.2.4.4). Catalysed by 2-oxoisovalerate dehydrogenase E1 component subunit alpha: pdhA; 2-oxoisovalerate dehydrogenase E1 component subunit beta: HEP86_20335, HEP86_20400.
* [Dihydrolipoyllysine-residue (2-methylpropanoyl)transferase] S-(2-methylbutanoyl)dihydrolipoyllysine => (S)-2-Methylbutanoyl-CoA + Enzyme N6-(dihydrolipoyl)lysine. (S)-2-Methylbutanoyl-CoA + Enzyme N6-(dihydrolipoyl)lysine <=> CoA + [Dihydrolipoyllysine-residue (2-methylpropanoyl)transferase] S-(2-methylbutanoyl)dihydrolipoyllysine (R03174, EC 2.3.1.168). Catalysed by 2-oxoisovalerate dehydrogenase E2 component (dihydrolipoyl transacylase): HEP86_20330, HEP86_20395.
* (S)-2-Methylbutanoyl-CoA => 2-Methylbut-2-enoyl-CoA. (S)-2-Methylbutanoyl-CoA + Acceptor <=> 2-Methylbut-2-enoyl-CoA + Reduced acceptor (R03172, EC 1.3.8.5, 1.3.8.7). Catalysed by acyl-CoA dehydrogenase: HEP86_04280, HEP86_09575, HEP86_30670, HEP86_35770, HEP86_38005, HEP86_38010; short-chain 2-methylacyl-CoA dehydrogenase: HEP86_15325.
* 2-Methylbut-2-enoyl-CoA => (2S,3S)-3-Hydroxy-2-methylbutanoyl-CoA. (2S,3S)-3-Hydroxy-2-methylbutanoyl-CoA <=> 2-Methylbut-2-enoyl-CoA + H2O (R04204, EC 4.2.1.17). Catalysed by enoyl-CoA hydratase: HEP86_28040; 3-hydroxyacyl-CoA dehydrogenase / enoyl-CoA hydratase / 3-hydroxybutyryl-CoA epimerase: HEP86_33555.
* (2S,3S)-3-Hydroxy-2-methylbutanoyl-CoA <=> 2-Methylacetoacetyl-CoA. (2S,3S)-3-Hydroxy-2-methylbutanoyl-CoA + NAD+ <=> 2-Methylacetoacetyl-CoA + NADH + H+ (R04203, EC 1.1.1.35). Catalysed by 3-hydroxyacyl-CoA dehydrogenase / enoyl-CoA hydratase / 3-hydroxybutyryl-CoA epimerase: HEP86_33555.
* 2-Methylacetoacetyl-CoA => Propanoyl-CoA + Acetyl-CoA. Propanoyl-CoA + Acetyl-CoA <=> CoA + 2-Methylacetoacetyl-CoA (R00927, EC 2.3.1.16). Catalysed by acetyl-CoA acyltransferase: HEP86_04815, HEP86_12890, HEP86_12990, HEP86_30835.
* Acetyl-CoA <=> Acetoacetyl-CoA. 2 Acetyl-CoA <=> CoA + Acetoacetyl-CoA (R00238, EC 2.3.1.16, 2.3.1.9). Catalysed by acetyl-CoA C-acetyltransferase: HEP86_04815, HEP86_06665, HEP86_12990, HEP86_16725, HEP86_27745, HEP86_33550; acetyl-CoA acyltransferase: HEP86_04815, HEP86_12890, HEP86_12990, HEP86_30835.
* [Dihydrolipoyllysine-residue (2-methylpropanoyl)transferase] S-(2-methylpropanoyl)dihydrolipoyllysine => 2-Methylpropanoyl-CoA + Enzyme N6-(dihydrolipoyl)lysine. 2-Methylpropanoyl-CoA + Enzyme N6-(dihydrolipoyl)lysine <=> CoA + [Dihydrolipoyllysine-residue (2-methylpropanoyl)transferase] S-(2-methylpropanoyl)dihydrolipoyllysine (R02662, EC 2.3.1.168). Catalysed by 2-oxoisovalerate dehydrogenase E2 component (dihydrolipoyl transacylase): HEP86_20330, HEP86_20395.
* 2-Methylpropanoyl-CoA => 2-Methylprop-2-enoyl-CoA. 2-Methylpropanoyl-CoA + Acceptor <=> 2-Methylprop-2-enoyl-CoA + Reduced acceptor (R02661, EC 1.3.8.5, 1.3.8.7). Catalysed by acyl-CoA dehydrogenase: HEP86_04280, HEP86_09575, HEP86_30670, HEP86_35770, HEP86_38005, HEP86_38010; short-chain 2-methylacyl-CoA dehydrogenase: HEP86_15325.
* 2-Methylprop-2-enoyl-CoA => (S)-3-Hydroxyisobutyryl-CoA. 2-Methylprop-2-enoyl-CoA + H2O <=> (S)-3-Hydroxyisobutyryl-CoA (R04224, EC 4.2.1.17). Catalysed by enoyl-CoA hydratase: HEP86_28040; 3-hydroxyacyl-CoA dehydrogenase / enoyl-CoA hydratase / 3-hydroxybutyryl-CoA epimerase: HEP86_33555.
* (S)-3-Hydroxyisobutyrate <=> (S)-Methylmalonate semialdehyde. (S)-3-Hydroxyisobutyrate + NAD+ <=> (S)-Methylmalonate semialdehyde + NADH + H+ (R05066, EC 1.1.1.31). Catalysed by 3-hydroxyisobutyrate dehydrogenase: HEP86_13450.
* (S)-Methylmalonate semialdehyde => Methylmalonate. (S)-Methylmalonate semialdehyde + NAD+ + H2O <=> Methylmalonate + NADH + H+ (R03869, EC 1.2.1.3). Catalysed by aldehyde dehydrogenase (NAD+): HEP86_09675, HEP86_12950, HEP86_23075, HEP86_25575.
* Methylmalonate => (R)-Methylmalonyl-CoA. Methylmalonate + CoA + ATP <=> (R)-Methylmalonyl-CoA + AMP + Diphosphate (R03383, EC 6.2.1.-). Catalysed by malonyl-CoA/methylmalonyl-CoA synthetase: HEP86_06255.
* 3-Methylcrotonyl-CoA <=> 3-Hydroxyisovaleryl-CoA. 3-Hydroxyisovaleryl-CoA <=> 3-Methylcrotonyl-CoA + H2O (R04137, EC 4.2.1.17). Catalysed by enoyl-CoA hydratase: HEP86_28040; 3-hydroxyacyl-CoA dehydrogenase / enoyl-CoA hydratase / 3-hydroxybutyryl-CoA epimerase: HEP86_33555.
* Acetoacetate => Acetoacetyl-CoA. ATP + Acetoacetate + CoA <=> AMP + Diphosphate + Acetoacetyl-CoA (R01357, EC 6.2.1.16). Catalysed by acetoacetyl-CoA synthetase: HEP86_06435.
* L-Valine <=> 3-Methyl-2-oxobutanoic acid. L-Valine + 2-Oxoglutarate <=> 3-Methyl-2-oxobutanoic acid + L-Glutamate (R01214, EC 2.6.1.42). Catalysed by branched-chain amino acid aminotransferase: HEP86_08570, HEP86_28520.
* L-Valine <=> 3-Methyl-2-oxobutanoic acid. L-Valine + H2O + NAD+ <=> 3-Methyl-2-oxobutanoic acid + Ammonia + NADH + H+ (R01434, EC 1.4.1.23). Catalysed by valine dehydrogenase (NAD+): HEP86_19350.
* 2-Methyl-3-oxopropanoate => Propanoyl-CoA. 2-Methyl-3-oxopropanoate + CoA + NAD+ <=> Propanoyl-CoA + CO2 + NADH + H+ (R00922, EC 1.2.1.27). Catalysed by malonate-semialdehyde dehydrogenase (acetylating) / methylmalonate-semialdehyde dehydrogenase: HEP86_15075.
* L-Isoleucine <=> (S)-3-Methyl-2-oxopentanoic acid. L-Isoleucine + 2-Oxoglutarate <=> (S)-3-Methyl-2-oxopentanoic acid + L-Glutamate (R02199, EC 2.6.1.42). Catalysed by branched-chain amino acid aminotransferase: HEP86_08570, HEP86_28520.
* L-3-Aminoisobutanoate <=> (S)-Methylmalonate semialdehyde. L-3-Aminoisobutanoate + 2-Oxoglutarate <=> (S)-Methylmalonate semialdehyde + L-Glutamate (R04188, EC 2.6.1.22). Catalysed by 4-aminobutyrate aminotransferase / (S)-3-amino-2-methylpropionate transaminase / 5-aminovalerate transaminase: gabT (HEP86_29165).

Compounds on the reference map, across all species:
Acetyl-CoA; Thiamin diphosphate; Succinyl-CoA; Propanoyl-CoA; L-Leucine; 3-Methyl-2-oxobutanoic acid; Acetoacetate; L-Valine; 4-Methyl-2-oxopentanoate; Acetoacetyl-CoA; 2-Methyl-3-oxopropanoate; (S)-3-Hydroxy-3-methylglutaryl-CoA; L-Isoleucine; 2-Methylpropanoyl-CoA; (S)-3-Methyl-2-oxopentanoic acid; (S)-Methylmalonyl-CoA; (R)-3-Amino-2-methylpropanoate; (R)-Methylmalonyl-CoA; Methylmalonate; 3-Methylbutanoyl-CoA; 3-Methylcrotonyl-CoA; 3-Methylglutaconyl-CoA; L-3-Aminoisobutanoate; 2-Methylacetoacetyl-CoA; 2-Methylbut-2-enoyl-CoA; 2-Methylprop-2-enoyl-CoA; (2S,3S)-3-Hydroxy-2-methylbutanoyl-CoA; Branched chain fatty acid; 3-Hydroxyisovaleryl-CoA; (S)-3-Hydroxyisobutyryl-CoA; (S)-3-Hydroxyisobutyrate; (S)-Methylmalonate semialdehyde; Enzyme N6-(lipoyl)lysine; Enzyme N6-(dihydrolipoyl)lysine; 3-Methyl-1-hydroxybutyl-ThPP; [Dihydrolipoyllysine-residue (2-methylpropanoyl)transferase] S-(3-methylbutanoyl)dihydrolipoyllysine; 2-Methyl-1-hydroxypropyl-ThPP; [Dihydrolipoyllysine-residue (2-methylpropanoyl)transferase] S-(2-methylpropanoyl)dihydrolipoyllysine; 2-Methyl-1-hydroxybutyl-ThPP; [Dihydrolipoyllysine-residue (2-methylpropanoyl)transferase] S-(2-methylbutanoyl)dihydrolipoyllysine; (S)-2-Methylbutanoyl-CoA; 3-Hydroxyisovalerate

Modules complete in this genome:
* Propanoyl-CoA metabolism, propanoyl-CoA => succinyl-CoA (M00741)

Related pathways:
* Citrate cycle (TCA cycle); Pyrimidine metabolism; Valine, leucine and isoleucine biosynthesis; Propanoate metabolism; Terpenoid backbone biosynthesis; Biosynthesis of type II polyketide backbone
